Lipopolysaccharide biosynthesis - Klebsiella sp. PCX
KEGG pathway klx00540
Organism: Klebsiella sp. PCX (Prokaryotes > Bacteria > Enterobacteria > Klebsiella)
Genes are placed on KEGG's reference pathway by orthology. The organism may not use every step.
Only part of this genome's gene assignments is listed here.
Class: Metabolism > Glycan biosynthesis and metabolism

## KDO2-lipid A biosynthesis, Raetz pathway, LpxL-LpxM type (module M00060, complete in this genome)
1) UDP-N-acetyl-alpha-D-glucosamine => UDP-3-O-(3-hydroxytetradecanoyl)-N-acetylglucosamine. (3R)-3-Hydroxytetradecanoyl-[acyl-carrier protein] + UDP-N-acetyl-alpha-D-glucosamine <=> Acyl-carrier protein + UDP-3-O-(3-hydroxytetradecanoyl)-N-acetylglucosamine (R04567, EC 2.3.1.129). Catalysed by UDP-N-acetylglucosamine acyltransferase: lpxA (GQR96_04455).
2) UDP-3-O-(3-hydroxytetradecanoyl)-N-acetylglucosamine => UDP-3-O-(3-hydroxytetradecanoyl)-D-glucosamine. UDP-3-O-(3-hydroxytetradecanoyl)-N-acetylglucosamine + H2O <=> UDP-3-O-(3-hydroxytetradecanoyl)-D-glucosamine + Acetate (R04587, EC 3.5.1.108). Catalysed by UDP-3-O-[3-hydroxymyristoyl] N-acetylglucosamine deacetylase: lpxC (GQR96_03970).
3) UDP-3-O-(3-hydroxytetradecanoyl)-D-glucosamine => UDP-2,3-bis(3-hydroxytetradecanoyl)glucosamine. UDP-3-O-(3-hydroxytetradecanoyl)-D-glucosamine + (3R)-3-Hydroxytetradecanoyl-[acyl-carrier protein] <=> UDP-2,3-bis(3-hydroxytetradecanoyl)glucosamine + Acyl-carrier protein (R04550, EC 2.3.1.191). Catalysed by UDP-3-O-[3-hydroxymyristoyl] glucosamine N-acyltransferase: lpxD (GQR96_04445).
4) UDP-2,3-bis(3-hydroxytetradecanoyl)glucosamine => Lipid X. UDP-2,3-bis(3-hydroxytetradecanoyl)glucosamine + H2O <=> UMP + Lipid X (R04549, EC 3.6.1.54). Catalysed by UDP-2,3-diacylglucosamine hydrolase: lpxH (GQR96_06010).
5) UDP-2,3-bis(3-hydroxytetradecanoyl)glucosamine + Lipid X => Lipid A disaccharide. UDP-2,3-bis(3-hydroxytetradecanoyl)glucosamine + Lipid X <=> UDP + Lipid A disaccharide (R04606, EC 2.4.1.182). Catalysed by lipid-A-disaccharide synthase: lpxB (GQR96_04460).
6) Lipid A disaccharide => 2,3,2'3'-Tetrakis(3-hydroxytetradecanoyl)-D-glucosaminyl-1,6-beta-D-glucosamine 1,4'-bisphosphate. ATP + Lipid A disaccharide <=> ADP + 2,3,2'3'-Tetrakis(3-hydroxytetradecanoyl)-D-glucosaminyl-1,6-beta-D-glucosamine 1,4'-bisphosphate (R04657, EC 2.7.1.130). Catalysed by tetraacyldisaccharide 4'-kinase: lpxK (GQR96_08400).
7) 2,3,2'3'-Tetrakis(3-hydroxytetradecanoyl)-D-glucosaminyl-1,6-beta-D-glucosamine 1,4'-bisphosphate => 3-Deoxy-D-manno-octulosonyl-lipid IV(A). 2,3,2'3'-Tetrakis(3-hydroxytetradecanoyl)-D-glucosaminyl-1,6-beta-D-glucosamine 1,4'-bisphosphate + CMP-3-deoxy-D-manno-octulosonate <=> 3-Deoxy-D-manno-octulosonyl-lipid IV(A) + CMP (R04658, EC 2.4.99.12). Catalysed by 3-deoxy-D-manno-octulosonic-acid transferase: waaA (GQR96_23995).
8) 3-Deoxy-D-manno-octulosonyl-lipid IV(A) => KDO2-lipid IVA. 3-Deoxy-D-manno-octulosonyl-lipid IV(A) + CMP-3-deoxy-D-manno-octulosonate <=> KDO2-lipid IVA + CMP (R05074, EC 2.4.99.13). Catalysed by 3-deoxy-D-manno-octulosonic-acid transferase: waaA.
9) KDO2-lipid IVA => Lauroyl-KDO2-lipid IV(A). Reaction R05146.
10) Lauroyl-KDO2-lipid IV(A) => KDO2-lipid A. Tetradecanoyl-[acp] + Lauroyl-KDO2-lipid IV(A) <=> KDO2-lipid A + Acyl-carrier protein (R05075, EC 2.3.1.243). Catalysed by lauroyl-Kdo2-lipid IVA myristoyltransferase: lpxM (GQR96_15445).

## Further reactions
- 1-Dephospho-KDO2-lipid A => 1-PEtN-KDO2-lipid A. Phosphatidylethanolamine + 1-Dephospho-KDO2-lipid A <=> Diacylglycerol + 1-PEtN-KDO2-lipid A (R12202, EC 2.7.8.43). Catalysed by lipid A ethanolaminephosphotransferase: eptA (GQR96_07710).
- Undecaprenyl phosphate alpha-L-Ara4N + 2,3,2'3'-Tetrakis(3-hydroxytetradecanoyl)-D-glucosaminyl-1,6-beta-D-glucosamine 1,4'-bisphosphate => Lipid IIA. Undecaprenyl phosphate alpha-L-Ara4N + 2,3,2'3'-Tetrakis(3-hydroxytetradecanoyl)-D-glucosaminyl-1,6-beta-D-glucosamine 1,4'-bisphosphate <=> Lipid IIA + di-trans,poly-cis-Undecaprenyl phosphate (R09773, EC 2.4.2.43). Catalysed by 4-amino-4-deoxy-L-arabinose transferase: arnT (GQR96_23300).
- Lipid IIA => Lipid IIB. Palmitoylphosphatidylcholine + Lipid IIA <=> 2-Acyl-sn-glycero-3-phosphocholine + Lipid IIB (R12206, EC 2.3.1.251). Catalysed by lipid IVA palmitoyltransferase: pagP (GQR96_06940).
- 2,3,2'3'-Tetrakis(3-hydroxytetradecanoyl)-D-glucosaminyl-1,6-beta-D-glucosamine 1,4'-bisphosphate => Lipid IVB. Palmitoylphosphatidylcholine + 2,3,2'3'-Tetrakis(3-hydroxytetradecanoyl)-D-glucosaminyl-1,6-beta-D-glucosamine 1,4'-bisphosphate <=> 2-Acyl-sn-glycero-3-phosphocholine + Lipid IVB (R12187, EC 2.3.1.251). Catalysed by lipid IVA palmitoyltransferase: pagP.
- Undecaprenyl phosphate alpha-L-Ara4N + Lipid IVB => Lipid IIB. Undecaprenyl phosphate alpha-L-Ara4N + Lipid IVB <=> Lipid IIB + di-trans,poly-cis-Undecaprenyl phosphate (R12207, EC 2.4.2.43). Catalysed by 4-amino-4-deoxy-L-arabinose transferase: arnT.
- Deacyl-lipid IVA => Deacyl-lipid IVB. Palmitoylphosphatidylcholine + Deacyl-lipid IVA <=> 2-Acyl-sn-glycero-3-phosphocholine + Deacyl-lipid IVB (R12200, EC 2.3.1.251). Catalysed by lipid IVA palmitoyltransferase: pagP.
- KDO2-lipid IVA => (9Z)-Hexadec-9-enoyl-KDO2-lipid IV(A). Hexadecenoyl-[acyl-carrier protein] + KDO2-lipid IVA <=> (9Z)-Hexadec-9-enoyl-KDO2-lipid IV(A) + Acyl-carrier protein (R10906, EC 2.3.1.242). Catalysed by KDO2-lipid IV(A) palmitoleoyltransferase: lpxP (GQR96_09565).
- (9Z)-Hexadec-9-enoyl-KDO2-lipid IV(A) => Palmitoleoyl-myristoyl-KDO2-lipid A. Tetradecanoyl-[acp] + (9Z)-Hexadec-9-enoyl-KDO2-lipid IV(A) <=> Palmitoleoyl-myristoyl-KDO2-lipid A + Acyl-carrier protein (R12197, EC 2.3.1.243). Catalysed by lauroyl-Kdo2-lipid IVA myristoyltransferase: lpxM.
- Undecaprenyl phosphate alpha-L-Ara4N + KDO2-lipid A => alpha-Kdo-(2->4)-alpha-Kdo-(2->6)-[4-P-L-Ara4N]-lipid A. KDO2-lipid A + Undecaprenyl phosphate alpha-L-Ara4N <=> alpha-Kdo-(2->4)-alpha-Kdo-(2->6)-[4-P-L-Ara4N]-lipid A + di-trans,poly-cis-Undecaprenyl phosphate (R09781, EC 2.4.2.43). Catalysed by 4-amino-4-deoxy-L-arabinose transferase: arnT.
- KDO2-lipid A => PEtN-KDO2-lipid A. Phosphatidylethanolamine + KDO2-lipid A <=> 1,2-Diacyl-sn-glycerol + PEtN-KDO2-lipid A (R11204, EC 2.7.8.42). Catalysed by KDO II ethanolaminephosphotransferase: eptB (GQR96_23635).
- KDO2-lipid A => KDO2-lipid A 1-(2-aminoethyl diphosphate). Phosphatidylethanolamine + KDO2-lipid A <=> Diacylglycerol + KDO2-lipid A 1-(2-aminoethyl diphosphate) (R11555, EC 2.7.8.43). Catalysed by lipid A ethanolaminephosphotransferase: eptA.
- KDO2-lipid A 1-(2-aminoethyl diphosphate) => KDO2-lipid A 1,4'-bis(2-aminoethyl diphosphate). Phosphatidylethanolamine + KDO2-lipid A 1-(2-aminoethyl diphosphate) <=> Diacylglycerol + KDO2-lipid A 1,4'-bis(2-aminoethyl diphosphate) (R11557, EC 2.7.8.43). Catalysed by lipid A ethanolaminephosphotransferase: eptA.
- KDO2-lipid A => (S)-2-Hydroxymyristate-modified lipid A. KDO2-lipid A + 2-Oxoglutarate + Oxygen <=> (S)-2-Hydroxymyristate-modified lipid A + Succinate + CO2 (R12210, EC 1.14.11.-). Catalysed by beta-hydroxylase: lpxO (GQR96_18825).
- KDO2-lipid A => C16-KDO2-lipid A. Palmitoylphosphatidylcholine + KDO2-lipid A <=> 2-Acyl-sn-glycero-3-phosphocholine + C16-KDO2-lipid A (R12211, EC 2.3.1.251). Catalysed by lipid IVA palmitoyltransferase: pagP.
- 3-Deoxy-D-manno-octulosonyl-lipid IV(A) + CMP-3-deoxy-D-manno-octulosonate <=> Di[3-deoxy-D-manno-octulosonyl]-lipid IV(A) + CMP (R06285, EC 2.4.99.13). Catalysed by 3-deoxy-D-manno-octulosonic-acid transferase: waaA.

## Other genes on the map
- rfaF (GQR96_23945): lipopolysaccharide heptosyltransferase II [K02843; EC 2.4.99.24]
- rfaQ (GQR96_23975): lipopolysaccharide heptosyltransferase III [K02849; EC 2.4.99.25]

## Modules complete in this genome
- KDO2-lipid A biosynthesis, Raetz pathway, LpxL-LpxM type (M00060)
